Cardiolipin Biosynthesis CL(a-13:0/i-22:0/i-22:0/i-17:0) (SMP0048775, PW049683)

Organism: Homo sapiens
Category: Disease

Summary
Cardiolipin (CL) is an important component of the inner mitochondrial membrane where it constitutes about 20% of the total lipid composition. It is essential for the optimal function of numerous enzymes that are involved in mitochondrial energy metabolism. (Wikipedia) Cardiolipin biosynthesis occurs mainly in the mitochondria, but there also exists an alternative synthesis route for CDP-diacylglycerol that takes place in the endoplasmic reticulum. This second route may supplement this pathway. All membrane-localized enzymes are coloured dark green in the image. First, dihydroxyacetone phosphate (or glycerone phosphate) from glycolysis is used by the cytosolic enzyme glycerol-3-phosphate dehydrogenase [NAD(+)] to synthesize sn-glycerol 3-phosphate. Second, the mitochondrial outer membrane enzyme glycerol-3-phosphate acyltransferase esterifies an acyl-group to the sn-1 position of sn-glycerol 3-phosphate to form 1-acyl-sn-glycerol 3-phosphate (lysophosphatidic acid or LPA). Third, the enzyme 1-acyl-sn-glycerol-3-phosphate acyltransferase converts LPA into phosphatidic acid (PA or 1,2-diacyl-sn-glycerol 3-phosphate) by esterifying an acyl-group to the sn-2 position of the glycerol backbone. PA is then transferred to the inner mitochondrial membrane to continue cardiolipin synthesis. Fourth, magnesium-dependent phosphatidate cytidylyltransferase catalyzes the conversion of PA into CDP-diacylglycerol. Fifth, CDP-diacylglycerol--glycerol-3-phosphate 3-phosphatidyltransferase synthesizes phosphatidylglycerophosphate (PGP). Sixth, phosphatidylglycerophosphatase and protein-tyrosine phosphatase dephosphorylates PGP to form phosphatidylglycerol (PG). Last, cardiolipin synthase catalyzes the synthesis of cardiolipin by transferring a phosphatidyl group from a second CDP-diacylglycerol to PG. It requires a divalent metal cation cofactor. Newly synthesized cardiolipins undergo remodeling, a process carried out by the enzyme tafazzin. A mutated tafazzin gene disrupts this post-synthetic remodeling and causes Barth syndrome (BTHS), an X-linked human disease (PMID: 16973164). BTHS patients seem to lack acyl specificity and consequently, many potential cardiolipin species can exist (PMID: 16226238).

Steps
1. NADH + Dihydroxyacetone phosphate + Hydrogen Ion => NAD + Glycerol 3-phosphate; catalyst: Glycerol-3-phosphate dehydrogenase [NAD(+)], cytoplasmic (GPD1)
2. Anteisotridecanoyl-CoA + Glycerol 3-phosphate => Coenzyme A + LPA(a-13:0/0:0); catalyst: Glycerol-3-phosphate acyltransferase 1, mitochondrial (GPAM)
3. LPA(a-13:0/0:0) + Isodocosanoyl-CoA => Coenzyme A + PA(a-13:0/i-22:0); catalyst: 1-acyl-sn-glycerol-3-phosphate acyltransferase epsilon (AGPAT5)
4. Cytidine triphosphate + PA(a-13:0/i-22:0) => CDP-DG(a-13:0/i-22:0) + Pyrophosphate; catalyst: Phosphatidate cytidylyltransferase 2 (CDS2); EC 2.7.7.41
5. CDP-DG(a-13:0/i-22:0) + Glycerol 3-phosphate => PGP(a-13:0/i-22:0) + Cytidine monophosphate; catalyst: CDP-diacylglycerol--glycerol-3-phosphate 3-phosphatidyltransferase, mitochondrial (PGS1); EC 2.7.8.5
6. PGP(a-13:0/i-22:0) + Water => PG(a-13:0/i-22:0) + Phosphate; catalyst: Phosphatidylglycerophosphatase and protein-tyrosine phosphatase 1 (PTPMT1)
7. CDP-DG(i-22:0/i-17:0) + PG(a-13:0/i-22:0) => Cytidine monophosphate + CL(a-13:0/i-22:0/i-22:0/i-17:0); catalyst: Cardiolipin synthase (CRLS1)

Linked pathways
Glycolysis via Dihydroxyacetone phosphate

Proteins
Phosphatidate cytidylyltransferase 2 (CDS2, O95674); Cardiolipin synthase (CRLS1, Q9UJA2); CDP-diacylglycerol--glycerol-3-phosphate 3-phosphatidyltransferase, mitochondrial (PGS1, Q32NB8); Glycerol-3-phosphate acyltransferase 1, mitochondrial (GPAM, Q9HCL2); Glycerol-3-phosphate dehydrogenase [NAD(+)], cytoplasmic (GPD1, P21695); Phosphatidylglycerophosphatase and protein-tyrosine phosphatase 1 (PTPMT1, Q8WUK0); 1-acyl-sn-glycerol-3-phosphate acyltransferase epsilon (AGPAT5, Q9NUQ2)

Metabolites
Anteisotridecanoyl-CoA; CDP-DG(a-13:0/i-22:0); CDP-DG(i-22:0/i-17:0); CL(a-13:0/i-22:0/i-22:0/i-17:0); Coenzyme A; Cytidine monophosphate; Cytidine triphosphate; Dihydroxyacetone phosphate; Glycerol 3-phosphate; Hydrogen Ion; Isodocosanoyl-CoA; LPA(a-13:0/0:0); NAD; NADH; PA(a-13:0/i-22:0); PG(a-13:0/i-22:0); PGP(a-13:0/i-22:0); Phosphate; Pyrophosphate; Water

References
PMID 16678169, PMID 21173190, PMID 22409430, PMID 18238778, PMID 16460752, PMID 24549054, PMID 7772607, PMID 14702039, PMID 17974005